Citric Acid Cycle in Bacillus subtilis subsp. subtilis str. 168
Subsystem of bsub (cdanielmachado/carveme), a genome-scale metabolic model of Bacillus subtilis subsp. subtilis str. 168. It holds 10 reactions and 15 genes.
The model file names no subsystems; reactions are grouped by the subsystem or pathway that their identifiers have in BiGG, VMH, KEGG or MetaCyc, so a group may be only a fragment of its pathway.

1. Fumarase (FUM), EC 4.2.1.2
   Fumarate + H2O <=> L-Malate  (cytosol)
   Genes: fumC [BSU33040]

2. Malate dehydrogenase (MDH), EC 1.1.1.299, 1.1.1.37
   L-Malate + Nicotinamide adenine dinucleotide <=> H+ + Nicotinamide adenine dinucleotide - reduced + Oxaloacetate  (cytosol)
   Genes: mdh [BSU29120]

3. Citrate synthase (CS), EC 2.3.3.1, 2.3.3.16, 2.3.3.3
   Acetyl-CoA + H2O + Oxaloacetate => Citrate + Coenzyme A + H+  (cytosol)
   Genes: citA [BSU09440] or citZ [BSU29140]

4. Aconitate hydratase (ACONT), EC 4.2.1.3
   Citrate <=> Isocitrate  (cytosol)
   Genes: citB [BSU18000]

5. Isocitrate dehydrogenase (NADP) (ICDHyr), EC 1.1.1.42
   Isocitrate + Nicotinamide adenine dinucleotide phosphate <=> 2-Oxoglutarate + CO2 + Nicotinamide adenine dinucleotide phosphate - reduced  (cytosol)
   Genes: icd [BSU29130]

6. 2-Oxogluterate dehydrogenase (AKGDH), EC 1.2.1.52, 1.2.4.2, 1.8.1.4, 2.3.1.61
   2-Oxoglutarate + Coenzyme A + Nicotinamide adenine dinucleotide => CO2 + Nicotinamide adenine dinucleotide - reduced + Succinyl-CoA  (cytosol)
   Genes: pdhD [BSU14610] and odhB [BSU19360] and odhA [BSU19370]

7. Succinyl-CoA synthetase (ADP-forming) (SUCOAS), EC 6.2.1.5
   ATP + Coenzyme A + Succinate <=> ADP + Phosphate + Succinyl-CoA  (cytosol)
   Genes: sucC [BSU16090] and sucD [BSU16100]

8. MNXR84838 (KGD2)
   2-Oxoglutarate + Coenzyme A + 2 Oxidized ferredoxin => CO2 + 2 Reduced ferredoxin + H+ + Succinyl-CoA  (cytosol)

9. 2 oxoglutarate decarboxylase (OXGDC), EC 4.1.1.71
   2-Oxoglutarate + H+ => CO2 + Succinic semialdehyde  (cytosol)
   Genes: menD [BSU30820]

10. Succinate dehydrogenase (SUCD1), EC 1.3.5.1
   Flavin adenine dinucleotide reduced + Fumarate => Flavin adenine dinucleotide oxidized + Succinate  (cytosol)
   Genes: sdhB [BSU28430] and sdhA [BSU28440] and sdhC [BSU28450]